AGORA2 Cutibacterium acnes SK187: Biotin metabolism
Organism: Cutibacterium acnes SK187
8 reactions and 6 genes.

1. 8-amino-7-oxononanoate synthase (AOXSr), EC 2.3.1.47
   L-alanine + proton + Pimeloyl-CoA <=> 8-Amino-7-oxononanoate + Carbon dioxide + Coenzyme A  (cytosol)
   MetaNetX MNXR733

2. adenosylmethionine-8-amino-7-oxononanoate transaminase (AMAOTr), EC 2.6.1.62
   8-Amino-7-oxononanoate + S-Adenosyl-L-methionine <=> S-Adenosyl-4-methylthio-2-oxobutanoate + 7,8-Diaminononanoate  (cytosol)
   Genes: 686659.3.913.peg
   MetaNetX MNXR700

3. dethiobiotin synthase (DBTS), EC 6.3.3.3
   ATP + Carbon dioxide + 7,8-Diaminononanoate => ADP + Dethiobiotin + 3 proton + hydrogenphosphate  (cytosol)
   Genes: 686659.3.914.peg
   MetaNetX MNXR1455

4. Biotin synthase (BTS4), EC 2.8.1.6
   S-Adenosyl-L-methionine + Dethiobiotin + Sulfur => Biotin + 5-Deoxyadenosine + proton + L-methionine  (cytosol)
   Genes: 686659.3.2156.peg
   MetaNetX MNXR81823

5. Biotin-[Acetyl Coenzyme A-Carboxylase] Ligase (BACCL), EC 6.2.1.11, 6.3.4.10, 6.3.4.11, 6.3.4.15, 6.3.4.9
   ATP + Biotin + proton => Biotinyl-5-AMP + Diphosphate  (cytosol)
   Genes: WP_002517793.1
   Rhea 31118; KEGG R01074; MetaNetX MNXR96208

6. biotin-[acetyl-CoA-carboxylase] ligase, irreversible (BACCLi), EC 6.2.1.11, 6.3.4.9, 6.3.4.10, 6.3.4.11, 6.3.4.15
   Biotinyl-5-AMP + Diphosphate => ATP + Biotin + proton  (cytosol)
   Genes: WP_002517793.1
   MetaNetX MNXR934

7. Holocarboxylase Synthestase (Biotin Protein Ligase) (BTNPL)
   Apocarboxylase (Lys residue) + Biotinyl-5-AMP => AMP + Holocarboxylase (biotin covalent bound to Lys residue of apoC) + proton  (cytosol)
   Genes: WP_002517793.1
   MetaNetX MNXR96332

8. biotin-carboxyl-carrier-protein:carbon-dioxide ligase (ADP-forming) (BTNCLi)
   Holocarboxylase (biotin covalent bound to Lys residue of apoC) + ATP + Bicarbonate => ADP + Carboxybiotin-carboxyl-carrier protein + proton + hydrogenphosphate  (cytosol)
   Genes: (HMPREF1034_RS07140 and unknown genes and HMPREF1034_RS07140) or WP_002517664.1

Genes: 686659.3.913.peg, WP_002517793.1, HMPREF1034_RS07140, WP_002517664.1, 686659.3.2156.peg, 686659.3.914.peg